NAD salvage pathway II (PNC IV cycle) in an organism or community that the file does not name
Subsystem of TRUNC_100 (petemeng/metagenomics-best-practices), a genome-scale metabolic model of an organism or community that the file does not name. It holds 6 reactions and 3 genes.

- H2O + NAD -> 2 H+ + AMP + Nicotinamide ribonucleotide in the cytosol. NAD+ phosphohydrolase (EC 3.6.1.23, 3.6.1.9), encoded by TRUNC_100__k141_31077_42 or TRUNC_100__k141_50134_60.
- ATP + Nicotinamide ribonucleotide <-> NAD + PPi in the cytosol. ATP:nicotinamide-nucleotide adenylyltransferase (EC 2.7.7.18), no gene assigned.
- NH3 + ATP + Deamido-NAD -> 2 H+ + NAD + AMP + PPi in the cytosol. deamido-NAD+:ammonia ligase (AMP-forming) (EC 6.3.5.1), encoded by TRUNC_100__k141_29874_31.
- H2O + ATP + Deamido-NAD + L-Glutamine -> 2 H+ + NAD + AMP + PPi + L-Glutamate in the cytosol. Deamido-NAD+:L-glutamine amido-ligase (AMP-forming) (EC 6.3.5.1), encoded by TRUNC_100__k141_29874_31.
- H2O + Deamido-NAD -> 2 H+ + AMP + Nicotinate ribonucleotide in the cytosol. Deamino-NAD+ nucleotidohydrolase (EC 3.6.1.23, 3.6.1.9), encoded by TRUNC_100__k141_31077_42 or TRUNC_100__k141_50134_60.
- ATP + Nicotinate ribonucleotide <-> PPi + Deamido-NAD in the cytosol. ATP:nicotinamide-nucleotide adenylyltransferase (EC 2.7.7.18), no gene assigned.

Genes: TRUNC_100__k141_31077_42, TRUNC_100__k141_50134_60, TRUNC_100__k141_29874_31